Carbon metabolism - Enterobacter pseudoroggenkampii
KEGG pathway epu01200
Organism: Enterobacter pseudoroggenkampii (Prokaryotes > Bacteria > Enterobacteria > Enterobacter)
The steps and any description are KEGG's general ones. This genome's genes are matched to them by orthology.
Class: Pathway map

Pentose phosphate pathway (Pentose phosphate cycle) (module M00004, complete in this genome)
Step 1: beta-D-Glucose 6-phosphate => D-Glucono-1,5-lactone 6-phosphate. beta-D-Glucose 6-phosphate + NADP+ <=> D-Glucono-1,5-lactone 6-phosphate + NADPH + H+ (R02736, EC 1.1.1.363, 1.1.1.49). Catalysed by glucose-6-phosphate 1-dehydrogenase: zwf (QVH39_14300). Alternatively: beta-D-Glucose 6-phosphate + NAD+ <=> D-Glucono-1,5-lactone 6-phosphate + NADH + H+ (R10907, EC 1.1.1.363). Catalysed by glucose-6-phosphate 1-dehydrogenase: zwf.
Step 2: D-Glucono-1,5-lactone 6-phosphate => 6-Phospho-D-gluconate. D-Glucono-1,5-lactone 6-phosphate + H2O <=> 6-Phospho-D-gluconate (R02035, EC 3.1.1.31). Catalysed by 6-phosphogluconolactonase: QVH39_02440, pgl (QVH39_06535).
Step 3: 6-Phospho-D-gluconate => D-Ribulose 5-phosphate. 6-Phospho-D-gluconate + NADP+ <=> D-Ribulose 5-phosphate + CO2 + NADPH + H+ (R01528, EC 1.1.1.44). Catalysed by 6-phosphogluconate dehydrogenase: gndA (QVH39_15170). Alternatively: 6-Phospho-D-gluconate + NAD+ <=> D-Ribulose 5-phosphate + CO2 + NADH + H+ (R10221, EC 1.1.1.343). Catalysed by 6-phosphogluconate dehydrogenase: gndA.
Step 4: D-Ribulose 5-phosphate <=> D-Xylulose 5-phosphate (R01529, EC 5.1.3.1). Catalysed by ribulose-phosphate 3-epimerase: rpe (QVH39_21470).
Step 5: From the product of step 3: D-Ribulose 5-phosphate <=> D-Ribose 5-phosphate. D-Ribose 5-phosphate <=> D-Ribulose 5-phosphate (R01056, EC 5.3.1.6). Catalysed by ribose 5-phosphate isomerase A: rpiA (QVH39_19170).
Step 6: D-Ribose 5-phosphate + D-Xylulose 5-phosphate <=> Sedoheptulose 7-phosphate + D-Glyceraldehyde 3-phosphate. Sedoheptulose 7-phosphate + D-Glyceraldehyde 3-phosphate <=> D-Ribose 5-phosphate + D-Xylulose 5-phosphate (R01641, EC 2.2.1.1). Catalysed by transketolase: QVH39_16185, QVH39_16190, tkt (QVH39_16880), tkt (QVH39_19210).
Step 7: Sedoheptulose 7-phosphate + D-Glyceraldehyde 3-phosphate <=> D-Erythrose 4-phosphate + D-Fructose 6-phosphate (R08575, EC 2.2.1.2). Catalysed by transaldolase: tal (QVH39_03250), tal (QVH39_16875).
Step 8: D-Erythrose 4-phosphate + D-Xylulose 5-phosphate <=> D-Fructose 6-phosphate + D-Glyceraldehyde 3-phosphate. D-Fructose 6-phosphate + D-Glyceraldehyde 3-phosphate <=> D-Erythrose 4-phosphate + D-Xylulose 5-phosphate (R01067, EC 2.2.1.1). Catalysed by transketolase: QVH39_16185, QVH39_16190, tkt.
Step 9: D-Fructose 6-phosphate <=> alpha-D-Glucose 6-phosphate. alpha-D-Glucose 6-phosphate <=> D-Fructose 6-phosphate (R13199, EC 5.3.1.9). Catalysed by glucose-6-phosphate isomerase: pgi (QVH39_01245).
Step 10: alpha-D-Glucose 6-phosphate <=> beta-D-Glucose 6-phosphate (R02739, EC 5.3.1.9). Catalysed by glucose-6-phosphate isomerase: pgi.

Glycolysis (Embden-Meyerhof pathway), glucose => pyruvate (module M00001, complete in this genome)
Step 1: alpha-D-Glucose => alpha-D-Glucose 6-phosphate. ATP + alpha-D-Glucose <=> ADP + alpha-D-Glucose 6-phosphate (R01786, EC 2.7.1.2). Catalysed by glucokinase: glk (QVH39_16570).
Step 2: alpha-D-Glucose 6-phosphate <=> D-Fructose 6-phosphate. Reaction R13199 (pgi), as in step 9 of module M00004.
Step 3: D-Fructose 6-phosphate => D-Fructose 1,6-bisphosphate. ATP + D-Fructose 6-phosphate <=> ADP + D-Fructose 1,6-bisphosphate (R00756, EC 2.7.1.11). Catalysed by 6-phosphofructokinase 1: pfkA (QVH39_22735); 6-phosphofructokinase 2: pfkB (QVH39_09295).
Step 4: D-Fructose 1,6-bisphosphate <=> Glycerone phosphate + D-Glyceraldehyde 3-phosphate (R01068, EC 4.1.2.13). Catalysed by fructose-bisphosphate aldolase, class II: QVH39_01665, fbaA (QVH39_19195); fructose-bisphosphate aldolase, class I: fbaB (QVH39_15430).
Step 5: Glycerone phosphate <=> D-Glyceraldehyde 3-phosphate. D-Glyceraldehyde 3-phosphate <=> Glycerone phosphate (R01015, EC 5.3.1.1). Catalysed by triosephosphate isomerase (TIM): tpiA (QVH39_22715).
Step 6: D-Glyceraldehyde 3-phosphate <=> 3-Phospho-D-glyceroyl phosphate. D-Glyceraldehyde 3-phosphate + Orthophosphate + NAD+ <=> 3-Phospho-D-glyceroyl phosphate + NADH + H+ (R01061, EC 1.2.1.12). Catalysed by glyceraldehyde 3-phosphate dehydrogenase (phosphorylating): gapA (QVH39_09070), gap (QVH39_10995), gap (QVH39_13915).
Step 7: 3-Phospho-D-glyceroyl phosphate <=> 3-Phospho-D-glycerate. ATP + 3-Phospho-D-glycerate <=> ADP + 3-Phospho-D-glyceroyl phosphate (R01512, EC 2.7.2.3). Catalysed by phosphoglycerate kinase: pgk (QVH39_19200).
Step 8: 3-Phospho-D-glycerate <=> 2-Phospho-D-glycerate. 2-Phospho-D-glycerate <=> 3-Phospho-D-glycerate (R01518, EC 5.4.2.11, 5.4.2.12). Catalysed by 2,3-bisphosphoglycerate-dependent phosphoglycerate mutase: gpmA (QVH39_06475); 2,3-bisphosphoglycerate-independent phosphoglycerate mutase: gpmM (QVH39_00600); 2,3-bisphosphoglycerate-dependent phosphoglycerate mutase: gpmB (QVH39_03170).
Step 9: 2-Phospho-D-glycerate <=> Phosphoenolpyruvate. 2-Phospho-D-glycerate <=> Phosphoenolpyruvate + H2O (R00658, EC 4.2.1.11). Catalysed by enolase 1/2/3: eno (QVH39_18600).
Step 10: Phosphoenolpyruvate => Pyruvate. ATP + Pyruvate <=> ADP + Phosphoenolpyruvate (R00200, EC 2.7.1.40). Catalysed by pyruvate kinase: pykF (QVH39_09620), pyk (QVH39_14310).

Citrate cycle (TCA cycle, Krebs cycle) (module M00009, complete in this genome)
Step 1: Acetyl-CoA + Oxaloacetate <=> Citrate. Citrate + CoA <=> Acetyl-CoA + H2O + Oxaloacetate (R00351, EC 2.3.3.1). Catalysed by citrate synthase: QVH39_06325.
Step 2: Citrate => Isocitrate. Citrate <=> cis-Aconitate + H2O (R01325, EC 4.2.1.3). Catalysed by aconitate hydratase: acnA (QVH39_13055); aconitate hydratase 2 / 2-methylisocitrate dehydratase: acnB (QVH39_03710). Then: Isocitrate <=> cis-Aconitate + H2O (R01900, EC 4.2.1.3). Catalysed by aconitate hydratase: acnA; aconitate hydratase 2 / 2-methylisocitrate dehydratase: acnB. Alternatively: Citrate <=> Isocitrate (R01324, EC 4.2.1.3). Catalysed by aconitate hydratase: acnA; aconitate hydratase 2 / 2-methylisocitrate dehydratase: acnB.
Step 3: Isocitrate => 2-Oxoglutarate. Isocitrate + NADP+ <=> Oxalosuccinate + NADPH + H+ (R01899, EC 1.1.1.42). Catalysed by isocitrate dehydrogenase: icd (QVH39_08960). Then: Oxalosuccinate <=> 2-Oxoglutarate + CO2 (R00268, EC 1.1.1.42). Catalysed by isocitrate dehydrogenase: icd. Alternatively: Isocitrate + NADP+ <=> 2-Oxoglutarate + CO2 + NADPH + H+ (R00267, EC 1.1.1.42). Catalysed by isocitrate dehydrogenase: icd.
Step 4: 2-Oxoglutarate + Enzyme N6-(lipoyl)lysine => [Dihydrolipoyllysine-residue succinyltransferase] S-succinyldihydrolipoyllysine. 2-Oxoglutarate + Thiamin diphosphate <=> 3-Carboxy-1-hydroxypropyl-ThPP + CO2 (R00621, EC 1.2.4.2). Catalysed by 2-oxoglutarate dehydrogenase E1 component: sucA (QVH39_06350). Then: 3-Carboxy-1-hydroxypropyl-ThPP + Enzyme N6-(lipoyl)lysine <=> [Dihydrolipoyllysine-residue succinyltransferase] S-succinyldihydrolipoyllysine + Thiamin diphosphate (R03316, EC 1.2.4.2). Catalysed by 2-oxoglutarate dehydrogenase E1 component: sucA. Alternatively: 2-Oxoglutarate + Enzyme N6-(lipoyl)lysine <=> [Dihydrolipoyllysine-residue succinyltransferase] S-succinyldihydrolipoyllysine + CO2 (R01700, EC 1.2.4.2). Catalysed by 2-oxoglutarate dehydrogenase E1 component: sucA.
Step 5: [Dihydrolipoyllysine-residue succinyltransferase] S-succinyldihydrolipoyllysine => Succinyl-CoA + Enzyme N6-(dihydrolipoyl)lysine. Succinyl-CoA + Enzyme N6-(dihydrolipoyl)lysine <=> CoA + [Dihydrolipoyllysine-residue succinyltransferase] S-succinyldihydrolipoyllysine (R02570, EC 2.3.1.61). Catalysed by 2-oxoglutarate dehydrogenase E2 component (dihydrolipoamide succinyltransferase): odhB (QVH39_06355).
Step 6: Enzyme N6-(dihydrolipoyl)lysine => Enzyme N6-(lipoyl)lysine. Enzyme N6-(dihydrolipoyl)lysine + NAD+ <=> Enzyme N6-(lipoyl)lysine + NADH + H+ (R07618, EC 1.8.1.4). Catalysed by dihydrolipoyl dehydrogenase: lpdA (QVH39_03695).
Step 7: Succinyl-CoA <=> Succinate. ATP + Succinate + CoA <=> ADP + Orthophosphate + Succinyl-CoA (R00405, EC 6.2.1.5). Catalysed by succinyl-CoA synthetase alpha subunit: sucD (QVH39_06365); succinyl-CoA synthetase beta subunit: sucC (QVH39_06360).
Step 8: Succinate <=> Fumarate. Quinone + Succinate <=> Hydroquinone + Fumarate (R02164, EC 1.3.5.1). Catalysed by succinate dehydrogenase flavoprotein subunit: sdhA (QVH39_06340); succinate dehydrogenase iron-sulfur subunit: sdhB (QVH39_06345); succinate dehydrogenase cytochrome b subunit: sdhC (QVH39_06330); succinate dehydrogenase membrane anchor subunit: sdhD (QVH39_06335); succinate dehydrogenase flavoprotein subunit: frdA (QVH39_01940); succinate dehydrogenase iron-sulfur subunit: QVH39_01935; succinate dehydrogenase subunit C: frdC (QVH39_01930); succinate dehydrogenase subunit D: frdD (QVH39_01925).
Step 9: Fumarate <=> (S)-Malate. (S)-Malate <=> Fumarate + H2O (R01082, EC 4.2.1.2). Catalysed by fumarate hydratase, class I: QVH39_07875, fumA (QVH39_09970), fumA (QVH39_14900); fumarate hydratase, class II: fumC (QVH39_09975).
Step 10: (S)-Malate => Oxaloacetate. (S)-Malate + NAD+ <=> Oxaloacetate + NADH + H+ (R00342, EC 1.1.1.37). Catalysed by malate dehydrogenase: mdh (QVH39_20795). Alternatively: (S)-Malate + Quinone <=> Oxaloacetate + Hydroquinone (R00361, EC 1.1.5.4). Catalysed by malate dehydrogenase (quinone): mqo (QVH39_15910).

Glyoxylate cycle (module M00012, complete in this genome)
Step 1: Acetyl-CoA + Oxaloacetate <=> Citrate. Reaction R00351 (QVH39_06325), as in step 1 of module M00009.
Step 2: Citrate => cis-Aconitate. Reaction R01325 (acnA, acnB), as in step 2 of module M00009.
Step 3: cis-Aconitate => Isocitrate. Reaction R01900 (acnA, acnB), as in step 2 of module M00009.
Step 4: Isocitrate => Glyoxylate. Isocitrate <=> Succinate + Glyoxylate (R00479, EC 4.1.3.1). Catalysed by isocitrate/methylisocitrate lyase: aceA (QVH39_01170).
Step 5: Acetyl-CoA + Glyoxylate <=> (S)-Malate. (S)-Malate + CoA <=> Acetyl-CoA + H2O + Glyoxylate (R00472, EC 2.3.3.9). Catalysed by malate synthase: aceB (QVH39_01165).
Step 6: (S)-Malate <=> Oxaloacetate. Reaction R00342 (mdh), as in step 10 of module M00009.

Entner-Doudoroff pathway, glucose-6P => glyceraldehyde-3P + pyruvate (module M00008, complete in this genome)
Step 1: beta-D-Glucose 6-phosphate => D-Glucono-1,5-lactone 6-phosphate. Reaction R02736 (zwf), as in step 1 of module M00004.
Step 2: D-Glucono-1,5-lactone 6-phosphate => 6-Phospho-D-gluconate. Reaction R02035 (QVH39_02440, pgl), as in step 2 of module M00004.
Step 3: 6-Phospho-D-gluconate => 2-Dehydro-3-deoxy-6-phospho-D-gluconate. 6-Phospho-D-gluconate <=> 2-Dehydro-3-deoxy-6-phospho-D-gluconate + H2O (R02036, EC 4.2.1.12). Catalysed by phosphogluconate dehydratase: edd (QVH39_14295).
Step 4: 2-Dehydro-3-deoxy-6-phospho-D-gluconate <=> D-Glyceraldehyde 3-phosphate + Pyruvate (R05605, EC 4.1.2.14). Catalysed by 2-dehydro-3-deoxyphosphogluconate aldolase / (4S)-4-hydroxy-2-oxoglutarate aldolase: kdgA (QVH39_14290).

Glycine cleavage system (module M00621, complete in this genome)
Step 1: Glycine + Lipoylprotein <=> [Protein]-S8-aminomethyldihydrolipoyllysine + CO2 (R03425, EC 1.4.4.2). Catalysed by glycine cleavage system P protein (glycine dehydrogenase): gcvP (QVH39_19115).
Step 2: [Protein]-S8-aminomethyldihydrolipoyllysine + Tetrahydrofolate <=> Dihydrolipoylprotein + 5,10-Methylenetetrahydrofolate + Ammonia (R04125, EC 2.1.2.10). Catalysed by glycine cleavage system T protein (aminomethyltransferase): gcvT (QVH39_19125).
Step 3: Dihydrolipoylprotein => Lipoylprotein. Dihydrolipoylprotein + NAD+ <=> Lipoylprotein + NADH + H+ (R03815, EC 1.8.1.4). Catalysed by dihydrolipoyl dehydrogenase: lpdA.
Step 4: From the substrate of step 2: Glycine + Tetrahydrofolate => Ammonia + 5,10-Methylenetetrahydrofolate. Glycine + Tetrahydrofolate + NAD+ <=> 5,10-Methylenetetrahydrofolate + Ammonia + CO2 + NADH + H+ (R01221, EC 1.4.1.27). Catalysed by glycine cleavage system P protein (glycine dehydrogenase): gcvP; dihydrolipoyl dehydrogenase: lpdA; glycine cleavage system T protein (aminomethyltransferase): gcvT; glycine cleavage system H protein: gcvH (QVH39_19120).

Serine biosynthesis, glycerate-3P => serine (module M00020, complete in this genome)
Step 1: 3-Phospho-D-glycerate => 3-Phosphonooxypyruvate. 3-Phospho-D-glycerate + NAD+ <=> 3-Phosphonooxypyruvate + NADH + H+ (R01513, EC 1.1.1.95). Catalysed by D-3-phosphoglycerate dehydrogenase / 2-oxoglutarate reductase: serA (QVH39_19165), QVH39_21890.
Step 2: 3-Phosphonooxypyruvate => O-Phospho-L-serine. O-Phospho-L-serine + 2-Oxoglutarate <=> 3-Phosphonooxypyruvate + L-Glutamate (R04173, EC 2.6.1.52). Catalysed by phosphoserine aminotransferase: serC (QVH39_07490).
Step 3: O-Phospho-L-serine => L-Serine. O-Phospho-L-serine + H2O <=> L-Serine + Orthophosphate (R00582, EC 3.1.3.3). Catalysed by phosphoserine phosphatase: serB (QVH39_03125).

Pyruvate oxidation, pyruvate => acetyl-CoA (module M00307, complete in this genome)
Step 1: Pyruvate + Thiamin diphosphate => 2-(alpha-Hydroxyethyl)thiamine diphosphate. Pyruvate + Thiamin diphosphate <=> 2-(alpha-Hydroxyethyl)thiamine diphosphate + CO2 (R00014, EC 1.2.4.1). Catalysed by pyruvate dehydrogenase E1 component: aceE (QVH39_03685).
Step 2: 2-(alpha-Hydroxyethyl)thiamine diphosphate + Enzyme N6-(lipoyl)lysine <=> [Dihydrolipoyllysine-residue acetyltransferase] S-acetyldihydrolipoyllysine + Thiamin diphosphate (R03270, EC 1.2.4.1). Catalysed by pyruvate dehydrogenase E1 component: aceE.
Step 3: [Dihydrolipoyllysine-residue acetyltransferase] S-acetyldihydrolipoyllysine => Acetyl-CoA + Enzyme N6-(dihydrolipoyl)lysine. Acetyl-CoA + Enzyme N6-(dihydrolipoyl)lysine <=> CoA + [Dihydrolipoyllysine-residue acetyltransferase] S-acetyldihydrolipoyllysine (R02569, EC 2.3.1.12). Catalysed by pyruvate dehydrogenase E2 component (dihydrolipoyllysine-residue acetyltransferase): aceF (QVH39_03690).
Alternative to steps 1-3: Pyruvate => Acetyl-CoA. Pyruvate + CoA + NAD+ <=> Acetyl-CoA + CO2 + NADH + H+ (R00209, EC 1.2.1.104). Catalysed by pyruvate dehydrogenase E1 component: aceE; dihydrolipoyl dehydrogenase: lpdA; pyruvate dehydrogenase E2 component (dihydrolipoyllysine-residue acetyltransferase): aceF. Alternatively: 2 Reduced ferredoxin + Acetyl-CoA + CO2 + 2 H+ <=> 2 Oxidized ferredoxin + Pyruvate + CoA (R01196, EC 1.2.7.1). Catalysed by pyruvate-ferredoxin/flavodoxin oxidoreductase: nifJ (QVH39_12530). Alternatively: Pyruvate + CoA + Oxidized flavodoxin <=> Acetyl-CoA + CO2 + Reduced flavodoxin (R10866, EC 1.2.8.1). Catalysed by pyruvate-ferredoxin/flavodoxin oxidoreductase: nifJ.
Step 4: Enzyme N6-(dihydrolipoyl)lysine => Enzyme N6-(lipoyl)lysine. Reaction R07618 (lpdA), as in step 6 of module M00009.

Cysteine biosynthesis, serine => cysteine (module M00021, complete in this genome)
Step 1: L-Serine => O-Acetyl-L-serine. L-Serine + Acetyl-CoA <=> O-Acetyl-L-serine + CoA (R00586, EC 2.3.1.30). Catalysed by serine O-acetyltransferase: cysE (QVH39_00625).
Step 2: O-Acetyl-L-serine + Hydrogen sulfide => L-Cysteine. O-Acetyl-L-serine + Hydrogen sulfide <=> L-Cysteine + Acetate (R00897, EC 2.5.1.47). Catalysed by cysteine synthase: QVH39_04925, cysK (QVH39_16705).

Phosphate acetyltransferase-acetate kinase pathway, acetyl-CoA => acetate (module M00579, complete in this genome)
Step 1: Acetyl-CoA <=> Acetyl phosphate. Acetyl-CoA + Orthophosphate <=> CoA + Acetyl phosphate (R00230, EC 2.3.1.8). Catalysed by phosphate acetyltransferase: pta (QVH39_16180).
Step 2: Acetyl phosphate <=> Acetate. ATP + Acetate <=> ADP + Acetyl phosphate (R00315, EC 2.7.2.1). Catalysed by acetate kinase: ackA (QVH39_16175).

Reductive pentose phosphate cycle (Calvin cycle) (module M00165, partly present)
Step 1: CO2 + D-Ribulose 1,5-bisphosphate => 3-Phospho-D-glycerate. Reaction R00024. No gene is listed for this step.
Step 2: 3-Phospho-D-glycerate <=> 3-Phospho-D-glyceroyl phosphate. Reaction R01512 (pgk), as in step 7 of module M00001.
Step 3: 3-Phospho-D-glyceroyl phosphate <=> D-Glyceraldehyde 3-phosphate. Reaction R01061 (gapA, gap), as in step 6 of module M00001.
Step 4: D-Glyceraldehyde 3-phosphate <=> Glycerone phosphate. Reaction R01015 (tpiA), as in step 5 of module M00001.
Step 5: D-Glyceraldehyde 3-phosphate + Glycerone phosphate <=> D-Fructose 1,6-bisphosphate. Reaction R01068 (QVH39_01665, fbaA, fbaB), as in step 4 of module M00001.
Step 6: D-Fructose 1,6-bisphosphate => D-Fructose 6-phosphate. D-Fructose 1,6-bisphosphate + H2O <=> D-Fructose 6-phosphate + Orthophosphate (R00762, EC 3.1.3.11). Catalysed by fructose-1,6-bisphosphatase II: glpX (QVH39_22695); fructose-1,6-bisphosphatase I: fbp (QVH39_02370).
Step 7: D-Fructose 6-phosphate + D-Glyceraldehyde 3-phosphate <=> D-Erythrose 4-phosphate + D-Xylulose 5-phosphate. Reaction R01067 (QVH39_16185, QVH39_16190, tkt), as in step 8 of module M00004.
Step 8: D-Erythrose 4-phosphate + Glycerone phosphate => Sedoheptulose 1,7-bisphosphate. Sedoheptulose 1,7-bisphosphate <=> Glycerone phosphate + D-Erythrose 4-phosphate (R01829, EC 4.1.2.13). Catalysed by fructose-bisphosphate aldolase, class II: QVH39_01665, fbaA; fructose-bisphosphate aldolase, class I: fbaB.
Step 9: From the product of step 7: D-Erythrose 4-phosphate + D-Fructose 6-phosphate <=> Sedoheptulose 7-phosphate + D-Glyceraldehyde 3-phosphate. Reaction R08575 (tal), as in step 7 of module M00004.
Step 10: From the product of step 8: Sedoheptulose 1,7-bisphosphate => Sedoheptulose 7-phosphate. Reaction R01845. No gene is listed for this step.
Step 11: Sedoheptulose 7-phosphate + D-Glyceraldehyde 3-phosphate <=> D-Ribose 5-phosphate + D-Xylulose 5-phosphate. Reaction R01641 (QVH39_16185, QVH39_16190, tkt), as in step 6 of module M00004.
Step 12: D-Ribose 5-phosphate <=> D-Ribulose 5-phosphate. Reaction R01056 (rpiA), as in step 5 of module M00004.
Step 13: From the product of step 11: D-Xylulose 5-phosphate <=> D-Ribulose 5-phosphate. Reaction R01529 (rpe), as in step 4 of module M00004.
Step 14: D-Ribulose 5-phosphate => D-Ribulose 1,5-bisphosphate. Reaction R01523. No gene is listed for this step.

Reductive citrate cycle (Arnon-Buchanan cycle) (module M00173, partly present)
Step 1: Acetyl-CoA <=> Pyruvate. Reaction R01196 (nifJ), as in the alternative to steps 1-3 of module M00307. Alternatively: Reaction R10866 (nifJ), as in the alternative to steps 1-3 of module M00307.
Step 2: Pyruvate => Phosphoenolpyruvate. ATP + Pyruvate + H2O <=> AMP + Phosphoenolpyruvate + Orthophosphate (R00199, EC 2.7.9.2). Catalysed by pyruvate, water dikinase: ppsA (QVH39_09455).
Step 3: Phosphoenolpyruvate => Oxaloacetate. Orthophosphate + Oxaloacetate <=> H2O + Phosphoenolpyruvate + CO2 (R00345, EC 4.1.1.31). Catalysed by phosphoenolpyruvate carboxylase: ppc (QVH39_22595).
Step 4: Oxaloacetate <=> (S)-Malate. Reaction R00342 (mdh), as in step 10 of module M00009.
Step 5: (S)-Malate <=> Fumarate. Reaction R01082 (QVH39_07875, fumA, fumC), as in step 9 of module M00009.
Step 6: Fumarate <=> Succinate. Reaction R02164 (sdhA, sdhB, sdhC, sdhD, frdA, QVH39_01935, frdC, frdD), as in step 8 of module M00009.
Step 7: Succinate <=> Succinyl-CoA. Reaction R00405 (sucD, sucC), as in step 7 of module M00009.
Step 8: Succinyl-CoA <=> 2-Oxoglutarate. Reaction R01197. No gene is listed for this step.
Step 9: 2-Oxoglutarate <=> Isocitrate. Reaction R00267 (icd), as in step 3 of module M00009.
Step 10: Isocitrate => cis-Aconitate. Reaction R01900 (acnA, acnB), as in step 2 of module M00009.
Step 11: cis-Aconitate => Citrate. Reaction R01325 (acnA, acnB), as in step 2 of module M00009.
Step 12: Citrate => (3S)-Citryl-CoA. Reaction R01322. No gene is listed for this step.
Step 13: (3S)-Citryl-CoA => Oxaloacetate + Acetyl-CoA. Reaction R00354. No gene is listed for this step.

Further reactions
Acetyl-CoA => Malonyl-CoA. ATP + Acetyl-CoA + HCO3- <=> ADP + Orthophosphate + Malonyl-CoA (R00742, EC 6.4.1.2). Catalysed by acetyl-CoA carboxylase, biotin carboxylase subunit: accC (QVH39_20915); acetyl-CoA carboxylase carboxyl transferase subunit alpha: accA (QVH39_04055); acetyl-CoA carboxylase carboxyl transferase subunit beta: accD (QVH39_16300); acetyl-CoA carboxylase biotin carboxyl carrier protein: accB (QVH39_20910).
3-Hydroxypropionyl-CoA => Propenoyl-CoA. 3-Hydroxypropionyl-CoA <=> Propenoyl-CoA + H2O (R03045, EC 4.2.1.17). Catalysed by 3-hydroxyacyl-CoA dehydrogenase / enoyl-CoA hydratase / 3-hydroxybutyryl-CoA epimerase: fadJ (QVH39_16385); 3-hydroxyacyl-CoA dehydrogenase / enoyl-CoA hydratase / 3-hydroxybutyryl-CoA epimerase / enoyl-CoA isomerase: fadB (QVH39_22125).
Crotonoyl-CoA <=> (S)-3-Hydroxybutanoyl-CoA. (S)-3-Hydroxybutanoyl-CoA <=> Crotonoyl-CoA + H2O (R03026, EC 4.2.1.17). Catalysed by 3-hydroxyacyl-CoA dehydrogenase / enoyl-CoA hydratase / 3-hydroxybutyryl-CoA epimerase: fadJ; 3-hydroxyacyl-CoA dehydrogenase / enoyl-CoA hydratase / 3-hydroxybutyryl-CoA epimerase / enoyl-CoA isomerase: fadB.
(S)-3-Hydroxybutanoyl-CoA <=> Acetoacetyl-CoA. (S)-3-Hydroxybutanoyl-CoA + NAD+ <=> Acetoacetyl-CoA + NADH + H+ (R01975, EC 1.1.1.35). Catalysed by 3-hydroxyacyl-CoA dehydrogenase / enoyl-CoA hydratase / 3-hydroxybutyryl-CoA epimerase: fadJ; 3-hydroxyacyl-CoA dehydrogenase / enoyl-CoA hydratase / 3-hydroxybutyryl-CoA epimerase / enoyl-CoA isomerase: fadB.
Acetoacetyl-CoA <=> Acetyl-CoA. 2 Acetyl-CoA <=> CoA + Acetoacetyl-CoA (R00238, EC 2.3.1.9). Catalysed by acetyl-CoA C-acetyltransferase: QVH39_09395, QVH39_18920.
Hydrogen peroxide => Oxygen. 2 Hydrogen peroxide <=> Oxygen + 2 H2O (R00009, EC 1.11.1.6). Catalysed by catalase: QVH39_04460, katE (QVH39_09255).
Glycine => L-Serine. 5,10-Methylenetetrahydrofolate + Glycine + H2O <=> Tetrahydrofolate + L-Serine (R00945, EC 2.1.2.1). Catalysed by glycine hydroxymethyltransferase: glyA (QVH39_17400).
(S)-Malate <=> Pyruvate. (S)-Malate + NAD+ <=> Pyruvate + CO2 + NADH + H+ (R00214, EC 1.1.1.38). Catalysed by malate dehydrogenase (oxaloacetate-decarboxylating): QVH39_12125, QVH39_12320.
Acetate => Acetyl-CoA. ATP + Acetate + CoA <=> AMP + Diphosphate + Acetyl-CoA (R00235, EC 6.2.1.1). Catalysed by acetyl-CoA synthetase: acs (QVH39_01625).
CO2 => Formate. CO2 + Hydrogen <=> Formate (R12754, EC 1.17.98.5). Catalysed by formate dehydrogenase (hydrogenase) / hydrogen-dependent carbon dioxide reductase: fdhF (QVH39_01645), fdhF (QVH39_09535).
10-Formyltetrahydrofolate => 5,10-Methenyltetrahydrofolate. 5,10-Methenyltetrahydrofolate + H2O <=> 10-Formyltetrahydrofolate + H+ (R01655, EC 3.5.4.9). Catalysed by methylenetetrahydrofolate dehydrogenase (NADP+) / methenyltetrahydrofolate cyclohydrolase: folD (QVH39_05280).
5,10-Methenyltetrahydrofolate => 5,10-Methylenetetrahydrofolate. 5,10-Methylenetetrahydrofolate + NADP+ <=> 5,10-Methenyltetrahydrofolate + NADPH (R01220, EC 1.5.1.5). Catalysed by methylenetetrahydrofolate dehydrogenase (NADP+) / methenyltetrahydrofolate cyclohydrolase: folD.
5,10-Methylenetetrahydrofolate => 5-Methyltetrahydrofolate. 5-Methyltetrahydrofolate + NAD+ <=> 5,10-Methylenetetrahydrofolate + NADH + H+ (R07168, EC 1.5.1.54). Catalysed by methylenetetrahydrofolate reductase (NADH): metF (QVH39_22620).
3-Oxopropanoate => Acetyl-CoA. 3-Oxopropanoate + CoA + NAD+ <=> Acetyl-CoA + CO2 + NADH + H+ (R00705, EC 1.2.1.18, 1.2.1.27). Catalysed by malonate-semialdehyde dehydrogenase (acetylating) / methylmalonate-semialdehyde dehydrogenase: QVH39_17155.
3-Oxopropanoate => Acetyl-CoA. 3-Oxopropanoate + CoA + NADP+ <=> Acetyl-CoA + CO2 + NADPH + H+ (R00706, EC 1.2.1.18). Catalysed by malonate-semialdehyde dehydrogenase (acetylating) / methylmalonate-semialdehyde dehydrogenase: QVH39_17155.
2-Dehydro-3-deoxy-D-gluconate => 2-Dehydro-3-deoxy-6-phospho-D-gluconate. ATP + 2-Dehydro-3-deoxy-D-gluconate <=> ADP + 2-Dehydro-3-deoxy-6-phospho-D-gluconate (R01541, EC 2.7.1.45). Catalysed by 2-dehydro-3-deoxygluconokinase: QVH39_00905, QVH39_22005.
Oxaloacetate => Phosphoenolpyruvate. ATP + Oxaloacetate <=> ADP + Phosphoenolpyruvate + CO2 (R00341, EC 4.1.1.49). Catalysed by phosphoenolpyruvate carboxykinase (ATP): pckA (QVH39_21550).
(S)-Malate <=> Pyruvate + CO2. (S)-Malate + NADP+ <=> Pyruvate + CO2 + NADPH + H+ (R00216, EC 1.1.1.40). Catalysed by malate dehydrogenase (oxaloacetate-decarboxylating)(NADP+): maeB (QVH39_16870).
D-Ribose 5-phosphate <=> 5-Phospho-alpha-D-ribose 1-diphosphate. ATP + D-Ribose 5-phosphate <=> AMP + 5-Phospho-alpha-D-ribose 1-diphosphate (R01049, EC 2.7.6.1). Catalysed by ribose-phosphate pyrophosphokinase: prs (QVH39_13475).
L-Glutamate => L-threo-3-Methylaspartate. L-threo-3-Methylaspartate <=> L-Glutamate (R00262, EC 5.4.99.1). Catalysed by methylaspartate mutase sigma subunit: glmS (QVH39_07915); methylaspartate mutase epsilon subunit: QVH39_07905.
L-threo-3-Methylaspartate => Mesaconate. L-threo-3-Methylaspartate <=> Mesaconate + Ammonia (R03696, EC 4.3.1.2). Catalysed by methylaspartate ammonia-lyase: QVH39_07900.
(Z)-But-2-ene-1,2,3-tricarboxylate <=> (2S,3R)-3-Hydroxybutane-1,2,3-tricarboxylate. (2S,3R)-3-Hydroxybutane-1,2,3-tricarboxylate <=> (Z)-But-2-ene-1,2,3-tricarboxylate + H2O (R04425, EC 4.2.1.99). Catalysed by aconitate hydratase 2 / 2-methylisocitrate dehydratase: acnB; aconitate hydratase A / 2-methylisocitrate dehydratase: acnA.
(S)-3-Hydroxybutanoyl-CoA <=> Acetoacetyl-CoA. (S)-3-Hydroxybutanoyl-CoA + NADP+ <=> Acetoacetyl-CoA + NADPH + H+ (R01976, EC 1.1.1.157). Catalysed by 3-hydroxybutyryl-CoA dehydrogenase: paaH (QVH39_10630).
2-Oxoglutarate => Succinyl-CoA. 2-Oxoglutarate + CoA + NAD+ <=> Succinyl-CoA + CO2 + NADH + H+ (R08549, EC 1.2.1.105). Catalysed by 2-oxoglutarate dehydrogenase E1 component: sucA; dihydrolipoyl dehydrogenase: lpdA; 2-oxoglutarate dehydrogenase E2 component (dihydrolipoamide succinyltransferase): odhB.
alpha-D-Glucose 6-phosphate <=> beta-D-Fructose 6-phosphate (R02740, EC 5.3.1.9). Catalysed by glucose-6-phosphate isomerase: pgi.
L-Serine => Ammonia + Pyruvate. L-Serine <=> Pyruvate + Ammonia (R00220, EC 4.3.1.17, 4.3.1.19). Catalysed by L-serine dehydratase: sdaA (QVH39_14070), sdaB (QVH39_18685); threonine dehydratase: tdcB (QVH39_20290), ilvA (QVH39_22455).
Ammonia => Carbamoyl phosphate. ATP + Ammonia + HCO3- <=> ADP + Carbamoyl phosphate + H2O (R00150, EC 2.7.2.2). Catalysed by carbamate kinase: arcC (QVH39_02525), QVH39_18015.
Formate => CO2. Formate + NAD+ <=> H+ + CO2 + NADH (R00519, EC 1.17.1.9). Catalysed by formate dehydrogenase major subunit: fdnG (QVH39_22810); formate dehydrogenase iron-sulfur subunit: fdxH (QVH39_22815); formate dehydrogenase subunit gamma: fdoI (QVH39_22820).
D-Gluconic acid => 6-Phospho-D-gluconate. ATP + D-Gluconic acid <=> ADP + 6-Phospho-D-gluconate (R01737, EC 2.7.1.12). Catalysed by gluconokinase: gntK (QVH39_01455).
Formaldehyde => Formate. S-Formylglutathione + H2O <=> Formate + Glutathione (R00527, EC 3.1.2.12). Catalysed by S-formylglutathione hydrolase: fghA (QVH39_15705).
Formaldehyde => Formate. S-(Hydroxymethyl)glutathione + NAD+ <=> S-Formylglutathione + NADH + H+ (R06983, EC 1.1.1.284). Catalysed by S-(hydroxymethyl)glutathione dehydrogenase / alcohol dehydrogenase: QVH39_11155.

Modules complete in this genome
Serine biosynthesis, glycerate-3P => serine (M00020)
Cysteine biosynthesis, serine => cysteine (M00021)
Citrate cycle, first carbon oxidation, oxaloacetate => 2-oxoglutarate (M00010)
Citrate cycle, second carbon oxidation, 2-oxoglutarate => oxaloacetate (M00011)
Glyoxylate cycle (M00012)
Glycolysis, core module involving three-carbon compounds (M00002)
Pentose phosphate pathway (Pentose phosphate cycle) (M00004)
PRPP biosynthesis, ribose-5P => PRPP (M00005)
Pentose phosphate pathway, oxidative phase, glucose-6P => ribulose-5P (M00006)
Glycolysis (Embden-Meyerhof pathway), glucose => pyruvate (M00001)
Pentose phosphate pathway, non-oxidative phase, fructose-6P => ribose-5P (M00007)
Entner-Doudoroff pathway, glucose-6P => glyceraldehyde-3P + pyruvate (M00008)
Citrate cycle (TCA cycle, Krebs cycle) (M00009)
Glycine cleavage system (M00621)
Phosphate acetyltransferase-acetate kinase pathway, acetyl-CoA => acetate (M00579)
CAM (Crassulacean acid metabolism), dark (M00168)
Pyruvate oxidation, pyruvate => acetyl-CoA (M00307)
